# Cardiolipin Biosynthesis CL(16:1(9Z)/18:1(11Z)/16:1(9Z)/20:4(5Z,8Z,11Z,14Z)) (SMP0093110, PW094131)

Organism: Rattus norvegicus
Category: Metabolic

## Description
Cardiolipin (CL) is an important component of the inner mitochondrial membrane where it constitutes about 20% of the total lipid composition. It is essential for the optimal function of numerous enzymes that are involved in mitochondrial energy metabolism (Wikipedia). Cardiolipin biosynthesis occurs mainly in the mitochondria, but there also exists an alternative synthesis route for CDP-diacylglycerol that takes place in the endoplasmic reticulum. This second route may supplement this pathway. All membrane-localized enzymes are coloured dark green in the image. First, dihydroxyacetone phosphate (or glycerone phosphate) from glycolysis is used by the cytosolic enzyme glycerol-3-phosphate dehydrogenase [NAD(+)] to synthesize sn-glycerol 3-phosphate. Second, the mitochondrial outer membrane enzyme glycerol-3-phosphate acyltransferase esterifies an acyl-group to the sn-1 position of sn-glycerol 3-phosphate to form 1-acyl-sn-glycerol 3-phosphate (lysophosphatidic acid or LPA). Third, the enzyme 1-acyl-sn-glycerol-3-phosphate acyltransferase converts LPA into phosphatidic acid (PA or 1,2-diacyl-sn-glycerol 3-phosphate) by esterifying an acyl-group to the sn-2 position of the glycerol backbone. PA is then transferred to the inner mitochondrial membrane to continue cardiolipin synthesis. Fourth, magnesium-dependent phosphatidate cytidylyltransferase catalyzes the conversion of PA into CDP-diacylglycerol. Fifth, CDP-diacylglycerol--glycerol-3-phosphate 3-phosphatidyltransferase synthesizes phosphatidylglycerophosphate (PGP). Sixth, phosphatidylglycerophosphatase and protein-tyrosine phosphatase dephosphorylates PGP to form phosphatidylglycerol (PG). Last, cardiolipin synthase catalyzes the synthesis of cardiolipin by transferring a phosphatidyl group from a second CDP-diacylglycerol to PG. It requires a divalent metal cation cofactor.

## Proteins
Phosphatidate cytidylyltransferase (Cds2, G3V8W2); Phosphatidylglycerophosphatase and protein-tyrosine phosphatase 1 (Ptpmt1, G3V7B6); CDP-diacylglycerol--glycerol-3-phosphate 3-phosphatidyltransferase (Pgs1, D4A5W8); Cardiolipin synthase (CMP-forming) (Crls1, Q5U2V5); Glycerol-3-phosphate dehydrogenase [NAD(+)] (Gpd1l, D3ZAP9); Glycerol-3-phosphate acyltransferase 2, mitochondrial (Gpat2, D3ZI76); 1-acylglycerol-3-phosphate O-acyltransferase 1

## Metabolites
CDP-DG(16:1(9Z)/18:1(11Z)); CDP-DG(16:1(9Z)/20:4(5Z,8Z,11Z,14Z)); CL(16:1(9Z)/18:1(11Z)/16:1(9Z)/20:4(5Z,8Z,11Z,14Z)); Coenzyme A; Cytidine monophosphate; Cytidine triphosphate; Dihydroxyacetone phosphate; Glycerol 3-phosphate; Hydrogen Ion; LPA(16:1(9Z)/0:0); NAD; NADH; PA(16:1(9Z)/18:1(11Z)); PG(16:1(9Z)/18:1(11Z)); PGP(16:1(9Z)/18:1(11Z)); Palmitoleyl-CoA; Phosphate; Pyrophosphate; Water; cis-Vaccenoyl-CoA

## Steps
1. NADH + Dihydroxyacetone phosphate + Hydrogen Ion => NAD + Glycerol 3-phosphate; catalyst: Glycerol-3-phosphate dehydrogenase [NAD(+)], cytoplasmic (Gpd1l)
2. Palmitoleyl-CoA + Glycerol 3-phosphate => Coenzyme A + LPA(16:1(9Z)/0:0); catalyst: Glycerol-3-phosphate acyltransferase 2, mitochondrial (Gpat2)
3. LPA(16:1(9Z)/0:0) + cis-Vaccenoyl-CoA => Coenzyme A + PA(16:1(9Z)/18:1(11Z)); catalyst: 1-acylglycerol-3-phosphate O-acyltransferase 1
4. Transport: PA(16:1(9Z)/18:1(11Z)) [Mitochondrial Outer Membrane] => PA(16:1(9Z)/18:1(11Z)) [Mitochondrial Inner Membrane]
5. PA(16:1(9Z)/18:1(11Z)) + Cytidine triphosphate => CDP-DG(16:1(9Z)/18:1(11Z)) + Pyrophosphate; catalyst: Phosphatidate cytidylyltransferase (Cds2); EC 2.7.7.41
6. CDP-DG(16:1(9Z)/18:1(11Z)) + Glycerol 3-phosphate => Cytidine monophosphate + PGP(16:1(9Z)/18:1(11Z)); catalyst: CDP-diacylglycerol--glycerol-3-phosphate 3-phosphatidyltransferase (Pgs1); EC 2.7.8.5
7. Water + PGP(16:1(9Z)/18:1(11Z)) => PG(16:1(9Z)/18:1(11Z)) + Phosphate; catalyst: Phosphatidylglycerophosphatase and protein-tyrosine phosphatase 1 (Ptpmt1)
8. PG(16:1(9Z)/18:1(11Z)) + CDP-DG(16:1(9Z)/20:4(5Z,8Z,11Z,14Z)) => Cytidine monophosphate + CL(16:1(9Z)/18:1(11Z)/16:1(9Z)/20:4(5Z,8Z,11Z,14Z)); catalyst: Cardiolipin synthase (CMP-forming) (Crls1)

## Linked pathways
Glycolysis via Dihydroxyacetone phosphate